Vitamin B6 metabolism in Staphylococcus intermedius
Subsystem of Staphylococcus_intermedius_ATCC_27335 (opencobra/cobratoolbox), a genome-scale metabolic model of Staphylococcus intermedius. It holds 5 reactions and 3 genes.

1. 4-Hydroxy-L-threonine synthase (4HTHRS), EC 4.2.3, 4.2.3.1
   H2O + O-Phospho-4-hydroxy-L-threonine -> phosphate + 4-Hydroxy-L-threonine  (cytosol)
   Genes: g.31991.CDS.670

2. Erythrose 4-phosphate dehydrogenase (E4PD), EC 1.2.1.72
   H2O + NAD+ + D-Erythrose 4-phosphate <-> 2 H+ + NADH + 4-Phospho-D-erythronate  (cytosol)
   Genes: g.31991.CDS.649

3. pyridoxamine kinase (PYDAMK), EC 2.7.1.35
   ATP + Pyridoxamine -> H+ + ADP + Pyridoxamine 5'-phosphate  (cytosol)
   Genes: g.31991.CDS.1633

4. pyridoxal kinase (PYDXK), EC 2.7.1.35
   ATP + Pyridoxal -> H+ + ADP + Pyridoxal 5'-phosphate  (cytosol)
   Genes: g.31991.CDS.1633

5. pyridoxine kinase (PYDXNK), EC 2.7.1.35
   ATP + Pyridoxine -> H+ + ADP + Pyridoxine 5'-phosphate  (cytosol)
   Genes: g.31991.CDS.1633

Genes: g.31991.CDS.670, g.31991.CDS.649, g.31991.CDS.1633